One subsystem of I2M19 (sirno/niche_expansion_data), a genome-scale metabolic model of an organism or community that the file does not name: 87 reactions and 72 genes.
The model file names no subsystems; reactions are grouped by the subsystem or pathway that their identifiers have in BiGG, VMH, KEGG or MetaCyc, so a group may be only a fragment of its pathway.

reaction | equation | compartment | EC | gene rule | PMID
2hh24dd hydratase | H2O + 2-Hydroxyhepta-2-4-dienedioate -> 2,4-Dihydroxyhept-2-enedioate | cytosol | - | - | -
2,4-dihydroxyhept-2-ene-1,7-dioic acid aldolase | 2,4-Dihydroxyhept-2-enedioate -> Pyruvate + Succinic semialdehyde | cytosol | 4.1.2.52 | SEED_fig_6666666_304706_peg_3143 | -
5-dehydro-D-gluconate reductase | 5-Dehydro-D-gluconate + H+ + NADPH <-> D-Gluconate + NADP+ | cytosol | 1.1.1.69 | SEED_fig_6666666_304706_peg_3111 | -
Arabinose-5-phosphate isomerase | D-Ribulose 5-phosphate <-> D-Arabinose 5-phosphate | cytosol | 5.3.1.13 | SEED_fig_6666666_304706_peg_1355 | -
Alpha-amylase (periplasm) | 1,4-alpha-D-glucan -> Maltohexaose | periplasm | - | SEED_fig_6666666_304706_peg_733 | -
N-acetylmuramate 6-phosphate hydrolase | N-acetylmuramate 6-phosphate + H2O -> N-Acetyl-D-glucosamine 6-phosphate + D-Lactate | cytosol | 4.2.1.126 | SEED_fig_6666666_304706_peg_1880 | -
N-Acetylneuraminate lyase | N-Acetylneuraminate -> N-Acetyl-D-mannosamine + Pyruvate | cytosol | 4.1.3.3 | - | -
Alcohol dehydrogenase (methanol) | Methanol + NAD+ <-> Formaldehyde + H+ + NADH | cytosol | 1.1.1.244 | SEED_fig_6666666_304706_peg_505 | -
Alcohol dehydrogenase (glycerol) | D-Glyceraldehyde + H+ + NADH <-> Glycerol + NAD+ | cytosol | 1.1.1.72 | SEED_fig_6666666_304706_peg_2988 or SEED_fig_6666666_304706_peg_553 or SEED_fig_6666666_304706_peg_926 | -
Alcohol dehydrogenase (butanol) | NAD+ + Butanol <-> Butanal + H+ + NADH | cytosol | 1.1.1, 1.1.1.- | SEED_fig_6666666_304706_peg_505 or SEED_fig_6666666_304706_peg_926 | -
Aldehyde dehydrogenase (propanal, NADP) | H2O + NADP+ + Propanal -> 2 H+ + NADPH + Propionate (n-C3:0) | cytosol | - | SEED_fig_6666666_304706_peg_1088 | -
Acetate-CoA ligase (ADP-forming) | ATP + CoA + Propionate (n-C3:0) -> ADP + Phosphate + Propanoyl-CoA | cytosol | 6.2.1.13 | SEED_fig_6666666_304706_peg_434 | -
Phosphate acetyltransferase | Phosphate + Propanoyl-CoA -> CoA + Propanoyl phosphate | cytosol | 2.3.1.8 | SEED_fig_6666666_304706_peg_2928 | -
Propionate kinase | ADP + Propanoyl phosphate <-> ATP + Propionate (n-C3:0) | cytosol | 2.7.2.15 | SEED_fig_6666666_304706_peg_2929 | -
Allantoate amidohydrolase | Allantoate + 2 H+ + 2 H2O -> CO2 + 2 Ammonium + (-)-Ureidoglycolate | cytosol | 3.5.3.9 | - | -
L-fucose isomerase | D Arabinose <-> D-Ribulose | cytosol | 5.3.1.3 | SEED_fig_6666666_304706_peg_2209 or SEED_fig_6666666_304706_peg_2996 | -
Acetyl-CoA:butyrate-CoA transferase | Acetyl-CoA + Butyrate (n-C4:0) -> Acetate + Butanoyl-CoA | cytosol | 2.8.3.8 | SEED_fig_6666666_304706_peg_2596 | -
3,5-cyclic-nucleotide phosphodiesterase | H2O + Cyclic diguanosine monophosphate -> H+ + 5-Phosphoguanylyl(3->5)guanosine | cytosol | - | SEED_fig_6666666_304706_peg_1478 or SEED_fig_6666666_304706_peg_1808 or SEED_fig_6666666_304706_peg_3079 | -
L-fucose isomerase | L-Fucose <-> L-fuculose | cytosol | 5.3.1.3 | SEED_fig_6666666_304706_peg_2996 | -
L-fuculokinase | ATP + L-fuculose -> ADP + L-Fuculose 1-phosphate + H+ | cytosol | 2.7.1.51 | - | -
L-fuculose 1-phosphate aldolase | L-Fuculose 1-phosphate <-> Dihydroxyacetone phosphate + L-Lactaldehyde | cytosol | 4.1.2.17 | - | -
Glycerol-3-phosphate dehydrogenase (NADP) | Glycerol 3-phosphate + NADP+ <-> Dihydroxyacetone phosphate + H+ + NADPH | cytosol | 1.1.1.94 | SEED_fig_6666666_304706_peg_2736 | -
Rhamnulose-1-phosphate aldolase | L-Rhamnulose 1-phosphate <-> Dihydroxyacetone phosphate + L-Lactaldehyde | cytosol | 4.1.2.19 | SEED_fig_6666666_304706_peg_2997 | -
Tagatose-bisphosphate aldolase | D-Tagatose 1,6-biphosphate <-> Dihydroxyacetone phosphate + Glyceraldehyde 3-phosphate | cytosol | 4.1.2.40 | - | -
Lactaldehyde dehydrogenase | H2O + L-Lactaldehyde + NAD+ -> 2 H+ + L-Lactate + NADH | cytosol | 1.2.1.22 | SEED_fig_6666666_304706_peg_1088 or SEED_fig_6666666_304706_peg_2988 or SEED_fig_6666666_304706_peg_2999 | -
Lacaldehyde reductase (S-propane-1,2-diol forming) | H+ + L-Lactaldehyde + NADH <-> (S)-Propane-1,2-diol + NAD+ | cytosol | 1.1.1.77 | SEED_fig_6666666_304706_peg_1556 or SEED_fig_6666666_304706_peg_505 or SEED_fig_6666666_304706_peg_926 | -
Beta-fructofuranosidase | H2O + Sucrose 6-phosphate -> D-Fructose + D-Glucose 6-phosphate | cytosol | 3.2.1.26 | SEED_fig_6666666_304706_peg_826 | -
Hexokinase (D-fructose:ATP) | ATP + D-Fructose -> ADP + D-Fructose 6-phosphate + H+ | cytosol | 2.7.1.4 | SEED_fig_6666666_304706_peg_1585 | -
D-fructose 6-phosphate phosphatase | D-Fructose 6-phosphate + H2O -> D-Fructose + Phosphate | cytosol | - | SEED_fig_6666666_304706_peg_79 | -
Xylose isomerase | D-Glucose <-> D-Fructose | cytosol | 5.3.1.5 | SEED_fig_6666666_304706_peg_1717 | -
Mannose-6-phosphate isomerase | D-Mannose 6-phosphate <-> D-Fructose 6-phosphate | cytosol | 5.3.1.8 | SEED_fig_6666666_304706_peg_1655 or SEED_fig_6666666_304706_peg_2447 or SEED_fig_6666666_304706_peg_267 | -
Phosphoglucomutase | D-Glucose 1-phosphate <-> D-Glucose 6-phosphate | cytosol | 5.4.2.5 | SEED_fig_6666666_304706_peg_1109 or SEED_fig_6666666_304706_peg_269 or SEED_fig_6666666_304706_peg_401 | -
Formyl-CoA Transferase | Formyl-CoA + Oxalate <-> Formate + Oxalyl-CoA | cytosol | 2.8.3.16 | SEED_fig_6666666_304706_peg_2982 | -
Glycerol-3-phosphatase | Glycerol 3-phosphate + H2O -> Glycerol + Phosphate | cytosol | 3.1.3.21 | SEED_fig_6666666_304706_peg_79 | -
Glucosamine-6-phosphate deaminase | D-Glucosamine 6-phosphate + H2O -> D-Fructose 6-phosphate + Ammonium | cytosol | 3.5.99.6 | SEED_fig_6666666_304706_peg_484 or SEED_fig_6666666_304706_peg_653 | -
D-galactose 1-phosphatase | Alpha-D-Galactose 1-phosphate + H2O -> D-Galactose + Phosphate | periplasm | 3.1.3.94 | SEED_fig_6666666_304706_peg_2476 | -
Galactarate dehydratase | D-Galactarate -> 5-Dehydro-4-deoxy-D-glucarate + H2O | cytosol | 4.2.1.42 | - | -
5-dehydro-4-deoxyglucarate aldolase | 5-Dehydro-4-deoxy-D-glucarate -> 2-Hydroxy-3-oxopropanoate + Pyruvate | cytosol | 4.1.2.20 | SEED_fig_6666666_304706_peg_3143 | -
Tartronate semialdehyde reductase | 2-Hydroxy-3-oxopropanoate + H+ + NADH <-> (R)-Glycerate + NAD+ | cytosol | 1.1.1.60 | SEED_fig_6666666_304706_peg_581 | -
A-galactosidase (melibiose) | H2O + Melibiose -> D-Galactose + D-Glucose | cytosol | 3.2.1.22 | SEED_fig_6666666_304706_peg_2486 or SEED_fig_6666666_304706_peg_3034 | -
Galactokinase | ATP + D-Galactose <-> ADP + Alpha-D-Galactose 1-phosphate + H+ | cytosol | 2.7.1.6 | SEED_fig_6666666_304706_peg_1259 | -
UDPglucose--hexose-1-phosphate uridylyltransferase | Alpha-D-Galactose 1-phosphate + UDPglucose <-> D-Glucose 1-phosphate + UDPgalactose | cytosol | 2.7.7.12 | SEED_fig_6666666_304706_peg_1260 | -
Maltodextrin phosphorylase (maltoheptaose) | Maltoheptaose + Phosphate <-> D-Glucose 1-phosphate + Maltohexaose | cytosol | 2.4.1.1 | - | -
Maltodextrin glucosidase (maltohexaose) | H2O + Maltohexaose -> D-Glucose + Maltopentaose | cytosol | 3.2.1.20 | SEED_fig_6666666_304706_peg_2486 | -
Maltodextrin glucosidase (maltopentaose) | H2O + Maltopentaose -> D-Glucose + Maltotetraose | cytosol | 3.2.1.74 | SEED_fig_6666666_304706_peg_2486 | -
Maltodextrin glucosidase (maltotetraose) | H2O + Maltotetraose -> D-Glucose + Maltotriose | cytosol | - | SEED_fig_6666666_304706_peg_2486 | -
Maltodextrin glucosidase (maltotriose) | H2O + Maltotriose -> D-Glucose + Maltose | cytosol | 3.2.1.20 | SEED_fig_6666666_304706_peg_2486 | -
Maltose trehalose isomerase | Trehalose <-> Maltose | cytosol | 5.4.99.16 | SEED_fig_6666666_304706_peg_731 | -
UDPglucose 4-epimerase | UDPglucose <-> UDPgalactose | cytosol | 5.1.3.2 | SEED_fig_6666666_304706_peg_2162 or SEED_fig_6666666_304706_peg_2359 or SEED_fig_6666666_304706_peg_2378 or SEED_fig_6666666_304706_peg_2453 | -
Galactitol-1-phosphate dehydrogenase | Galactitol 1-phosphate + NAD+ <-> H+ + NADH + D-Tagatose 6-phosphate | cytosol | 1.1.1.251, 1.1.1. | - | -
Phosphofructokinase | ATP + D-Tagatose 6-phosphate -> ADP + H+ + D-Tagatose 1,6-biphosphate | cytosol | 2.7.1.56 | SEED_fig_6666666_304706_peg_791 | -
Glucuronate isomerase (D-glucuronate) | D-Glucuronate <-> D-Fructuronate | cytosol | 5.3.1.12 | SEED_fig_6666666_304706_peg_3109 | -
Mannonate oxidoreductase | D-Mannonate + NAD+ <-> D-Fructuronate + H+ + NADH | cytosol | 1.1.1.57 | - | -
Glucuronate isomerase (D-galacturonate) | D-Galacturonate <-> D-Tagaturonate | cytosol | 5.3.1.12 | SEED_fig_6666666_304706_peg_3109 | -
3-hydroxyadipyl-CoA dehydrogenase (NAD+) | (3S)-3-Hydroxyadipyl-CoA + NAD+ <-> H+ + NADH + 3-Oxoadipyl-CoA | cytosol | 1.1.1.35 | - | -
Hydroxypyruvate reductase (NADH) | H+ + Hydroxypyruvate + NADH -> (R)-Glycerate + NAD+ | cytosol | 1.1.1.81 | SEED_fig_6666666_304706_peg_1319 or SEED_fig_6666666_304706_peg_2327 or SEED_fig_6666666_304706_peg_3211 | -
Acetyl-CoA:hexanoate-CoA transferase | Acetyl-CoA + Hexanoate (n-C6:0) -> Acetate + Hexanoyl-CoA (n-C6:0CoA) | cytosol | 2.8.3.8 | SEED_fig_6666666_304706_peg_2596 | -
Ketoinositol reductase | Myo-Inositol + NADP+ <-> H+ + NADPH + 2-Inosose | cytosol | - | SEED_fig_6666666_304706_peg_385 or SEED_fig_6666666_304706_peg_659 | -
B-galactosidase | H2O + Lactose -> D-Galactose + D-Glucose | cytosol | 3.2.1.23 | SEED_fig_6666666_304706_peg_1935 or SEED_fig_6666666_304706_peg_2757 | -
B-galactosidase | H2O + Lactose -> D-Galactose + D-Glucose | periplasm | 3.2.1.23 | SEED_fig_6666666_304706_peg_2757 | -
2-methylcitrate dehydratase | 2-Methylcitrate -> Cis-2-Methylaconitate + H2O | cytosol | 4.2.1.79 | - | -
2-methylisocitrate dehydratase | Cis-2-Methylaconitate + H2O <-> Methylisocitrate | cytosol | 4.2.1.99 | SEED_fig_6666666_304706_peg_1759 | -
Maltodextrin glucosidase (maltoheptaose) | H2O + Maltoheptaose -> D-Glucose + Maltohexaose | cytosol | 3.2.1.20 | SEED_fig_6666666_304706_peg_2486 | -
Methylmalonyl-CoA mutase | Succinyl-CoA -> (S)-Methylmalonyl-CoA | cytosol | - | SEED_fig_6666666_304706_peg_125 | -
Methylmalonyl-CoA epimerase | (R)-Methylmalonyl-CoA <-> (S)-Methylmalonyl-CoA | cytosol | 5.1.99.1 | SEED_fig_6666666_304706_peg_2533 | -
Methylmalonyl-CoA mutase | Succinyl-CoA -> (R)-Methylmalonyl-CoA | cytosol | 5.4.99.2 | SEED_fig_6666666_304706_peg_125 or SEED_fig_6666666_304706_peg_1781 | -
D-mannonate hydrolyase | D-Mannonate -> 2-Dehydro-3-deoxy-D-gluconate + H2O | cytosol | 4.2.1.8 | SEED_fig_6666666_304706_peg_3108 | -
2-dehydro-3-deoxygluconokinase | 2-Dehydro-3-deoxy-D-gluconate + ATP -> 2-Dehydro-3-deoxy-D-gluconate 6-phosphate + ADP + H+ | cytosol | 2.7.1.45 | SEED_fig_6666666_304706_peg_2217 | -
2-Oxobutanoate formate lyase | 2-Oxobutanoate + CoA -> Formate + Propanoyl-CoA | cytosol | 2.3.1.54 | SEED_fig_6666666_304706_peg_876 or (SEED_fig_6666666_304706_peg_876 and SEED_fig_6666666_304706_peg_877) | -
3-oxoacid CoA-transferase (Succinyl-CoA: 3-methylbutanoate) | Succinyl-CoA + 3-Methylbutanoic acid <-> Succinate + Isovaleryl-CoA | cytosol | - | - | -
4-methyl-2-oxopentaoate dehydrogenase (ferredoxin) | 4-Methyl-2-oxopentanoate + CoA + Ferredoxin (oxidized form 4:2) <-> CO2 + H+ + Isovaleryl-CoA + Ferredoxin (reduced form 4:2) | cytosol | - | - | -
2-oxopent-4-enoate hydratase | H2O + 2-Oxopent-4-enoate -> 4-Hydroxy-2-oxopentanoate | cytosol | 4.2.1.80 | - | -
4-hydroxy-2-oxopentanoate aldolase | 4-Hydroxy-2-oxopentanoate -> Acetaldehyde + Pyruvate | cytosol | 4.1.3.39 | - | -
Aldehyde dehydrogenase (acetaldehyde, NAD) | Acetaldehyde + H2O + NAD+ -> Acetate + 2 H+ + NADH | cytosol | 1.2.1.5 | SEED_fig_6666666_304706_peg_1088 or SEED_fig_6666666_304706_peg_1556 or SEED_fig_6666666_304706_peg_2063 or SEED_fig_6666666_304706_peg_2410 | -
Aldehyde dehydrogenase (acetaldehyde, NADP) | Acetaldehyde + H2O + NADP+ -> Acetate + 2 H+ + NADPH | cytosol | 1.2.1.5 | SEED_fig_6666666_304706_peg_1088 | -
Phenylacetate-CoA ligase | ATP + CoA + Phenylacetic acid -> AMP + Phenylacetyl-CoA + Diphosphate | cytosol | 6.2.1.30 | SEED_fig_6666666_304706_peg_2441 | -
Phosphoglycolate phosphatase | 2-Phosphoglycolate + H2O -> Glycolate + Phosphate | cytosol | 3.1.3.18 | SEED_fig_6666666_304706_peg_1913 | -
Phosphomannomutase | D-Mannose 1-phosphate <-> D-Mannose 6-phosphate | cytosol | 5.4.2.8 | SEED_fig_6666666_304706_peg_3199 or SEED_fig_6666666_304706_peg_854 | -
Mannose 6-phosphate phosphatase | H2O + D-Mannose 6-phosphate -> D-Mannose + Phosphate | cytosol | - | SEED_fig_6666666_304706_peg_79 | -
Phosphopentomutase 2 (deoxyribose) | 2-Deoxy-D-ribose 1-phosphate <-> 2-Deoxy-D-ribose 5-phosphate | cytosol | 5.4.2.7 | - | -
Deoxyribose-phosphate aldolase | 2-Deoxy-D-ribose 5-phosphate -> Acetaldehyde + Glyceraldehyde 3-phosphate | cytosol | 4.1.2.4 | SEED_fig_6666666_304706_peg_1275 | -
Ribose 5-phosphate phosphatase | H2O + Alpha-D-Ribose 5-phosphate -> Phosphate + D-Ribose | cytosol | - | SEED_fig_6666666_304706_peg_79 | -
L-rhamnose isomerase | L-Rhamnose <-> L-Rhamnulose | cytosol | 5.3.1.14 | - | -
Rhamnulokinase | ATP + L-Rhamnulose -> ADP + H+ + L-Rhamnulose 1-phosphate | cytosol | 2.7.1.5 | - | -
Sucrose hydrolyzing enzyme | H2O + Sucrose -> D-Fructose + D-Glucose | cytosol | 3.2.1.48 | SEED_fig_6666666_304706_peg_826 | -
Xylose isomerase | D-Xylose <-> D-Xylulose | cytosol | 5.3.1.5 | SEED_fig_6666666_304706_peg_1717 | -
Xylulokinase | ATP + D-Xylulose -> ADP + H+ + D-Xylulose 5-phosphate | cytosol | 2.7.1.17 | SEED_fig_6666666_304706_peg_1716 | -

Genes: SEED_fig_6666666_304706_peg_3111, SEED_fig_6666666_304706_peg_1355, SEED_fig_6666666_304706_peg_733, SEED_fig_6666666_304706_peg_434, SEED_fig_6666666_304706_peg_1880, SEED_fig_6666666_304706_peg_505, SEED_fig_6666666_304706_peg_2988, SEED_fig_6666666_304706_peg_553, SEED_fig_6666666_304706_peg_926, SEED_fig_6666666_304706_peg_1088, SEED_fig_6666666_304706_peg_1556, SEED_fig_6666666_304706_peg_2063, SEED_fig_6666666_304706_peg_2410, SEED_fig_6666666_304706_peg_2209, SEED_fig_6666666_304706_peg_2996, SEED_fig_6666666_304706_peg_2596, SEED_fig_6666666_304706_peg_1478, SEED_fig_6666666_304706_peg_1808, SEED_fig_6666666_304706_peg_3079, SEED_fig_6666666_304706_peg_2217, SEED_fig_6666666_304706_peg_3143, SEED_fig_6666666_304706_peg_1275, SEED_fig_6666666_304706_peg_79, SEED_fig_6666666_304706_peg_826, SEED_fig_6666666_304706_peg_2982, SEED_fig_6666666_304706_peg_2736, SEED_fig_6666666_304706_peg_484, SEED_fig_6666666_304706_peg_653, SEED_fig_6666666_304706_peg_2476, SEED_fig_6666666_304706_peg_1259, SEED_fig_6666666_304706_peg_2486, SEED_fig_6666666_304706_peg_3034, SEED_fig_6666666_304706_peg_3109, SEED_fig_6666666_304706_peg_1585, SEED_fig_6666666_304706_peg_1319, SEED_fig_6666666_304706_peg_2327, SEED_fig_6666666_304706_peg_3211, SEED_fig_6666666_304706_peg_385, SEED_fig_6666666_304706_peg_659, SEED_fig_6666666_304706_peg_1935, SEED_fig_6666666_304706_peg_2757, SEED_fig_6666666_304706_peg_2999, SEED_fig_6666666_304706_peg_1655, SEED_fig_6666666_304706_peg_2447, SEED_fig_6666666_304706_peg_267, SEED_fig_6666666_304706_peg_1759, SEED_fig_6666666_304706_peg_2533, SEED_fig_6666666_304706_peg_125, SEED_fig_6666666_304706_peg_1781, SEED_fig_6666666_304706_peg_3108, SEED_fig_6666666_304706_peg_731, SEED_fig_6666666_304706_peg_876, SEED_fig_6666666_304706_peg_877, SEED_fig_6666666_304706_peg_2441, SEED_fig_6666666_304706_peg_791, SEED_fig_6666666_304706_peg_1913, SEED_fig_6666666_304706_peg_1109, SEED_fig_6666666_304706_peg_269, SEED_fig_6666666_304706_peg_401, SEED_fig_6666666_304706_peg_3199, SEED_fig_6666666_304706_peg_854, SEED_fig_6666666_304706_peg_2929, SEED_fig_6666666_304706_peg_2928, SEED_fig_6666666_304706_peg_2997, SEED_fig_6666666_304706_peg_581, SEED_fig_6666666_304706_peg_2162, SEED_fig_6666666_304706_peg_2359, SEED_fig_6666666_304706_peg_2378, SEED_fig_6666666_304706_peg_2453, SEED_fig_6666666_304706_peg_1260, SEED_fig_6666666_304706_peg_1717, SEED_fig_6666666_304706_peg_1716

Subsystem: Alternate Carbon Metabolism